Biosynthesis of nucleotide sugars - Rhizorhabdus wittichii RW1
KEGG pathway swi01250
Organism: Rhizorhabdus wittichii RW1 (Prokaryotes > Bacteria > Alphaproteobacteria > Rhizorhabdus)
Projected from a reference pathway through KEGG orthologs, so not all of it need apply to this organism.
Class: Pathway map

## UDP-MurNAc biosynthesis, Fru-6P => UDP-MurNAc (module M00995, complete in this genome)
Step 1: D-Fructose 6-phosphate => D-Glucosamine 6-phosphate. L-Glutamine + D-Fructose 6-phosphate <=> L-Glutamate + D-Glucosamine 6-phosphate (R00768, EC 2.6.1.16). Catalysed by glutamine---fructose-6-phosphate transaminase (isomerizing): Swit_4553.
Step 2: D-Glucosamine 6-phosphate => alpha-D-Glucosamine 1-phosphate. alpha-D-Glucosamine 1-phosphate <=> D-Glucosamine 6-phosphate (R02060, EC 5.4.2.10). Catalysed by phosphoglucosamine mutase: Swit_0081.
Step 3: alpha-D-Glucosamine 1-phosphate => N-Acetyl-alpha-D-glucosamine 1-phosphate. Acetyl-CoA + alpha-D-Glucosamine 1-phosphate <=> CoA + N-Acetyl-alpha-D-glucosamine 1-phosphate (R05332, EC 2.3.1.157). Catalysed by bifunctional UDP-N-acetylglucosamine pyrophosphorylase / glucosamine-1-phosphate N-acetyltransferase: Swit_4554.
Step 4: N-Acetyl-alpha-D-glucosamine 1-phosphate => UDP-N-acetyl-alpha-D-glucosamine. UTP + N-Acetyl-alpha-D-glucosamine 1-phosphate <=> Diphosphate + UDP-N-acetyl-alpha-D-glucosamine (R00416, EC 2.7.7.23). Catalysed by bifunctional UDP-N-acetylglucosamine pyrophosphorylase / glucosamine-1-phosphate N-acetyltransferase: Swit_4554.
Step 5: UDP-N-acetyl-alpha-D-glucosamine => UDP-N-acetyl-3-(1-carboxyvinyl)-D-glucosamine. Phosphoenolpyruvate + UDP-N-acetyl-alpha-D-glucosamine <=> UDP-N-acetyl-3-(1-carboxyvinyl)-D-glucosamine + Orthophosphate (R00660, EC 2.5.1.7). Catalysed by UDP-N-acetylglucosamine 1-carboxyvinyltransferase: Swit_0859.
Step 6: UDP-N-acetyl-3-(1-carboxyvinyl)-D-glucosamine => UDP-N-acetylmuramate. UDP-N-acetylmuramate + NAD+ <=> UDP-N-acetyl-3-(1-carboxyvinyl)-D-glucosamine + NADH + H+ (R03191, EC 1.3.1.98). Catalysed by UDP-N-acetylmuramate dehydrogenase: Swit_3944. Alternatively: UDP-N-acetylmuramate + NADP+ <=> UDP-N-acetyl-3-(1-carboxyvinyl)-D-glucosamine + NADPH + H+ (R03192, EC 1.3.1.98). Catalysed by UDP-N-acetylmuramate dehydrogenase: Swit_3944.

## dTDP-L-Rha biosynthesis, Glc-1P => dTDP-L-Rha (module M00793, complete in this genome)
Step 1: D-Glucose 1-phosphate => dTDP-glucose. dTTP + D-Glucose 1-phosphate <=> Diphosphate + dTDP-glucose (R02328, EC 2.7.7.24). Catalysed by glucose-1-phosphate thymidylyltransferase: Swit_4021.
Step 2: dTDP-glucose => dTDP-4-oxo-6-deoxy-D-glucose. dTDP-glucose <=> dTDP-4-oxo-6-deoxy-D-glucose + H2O (R06513, EC 4.2.1.46). Catalysed by dTDP-glucose 4,6-dehydratase: Swit_4019.
Step 3: dTDP-4-oxo-6-deoxy-D-glucose <=> dTDP-4-dehydro-beta-L-rhamnose (R06514, EC 5.1.3.13). Catalysed by dTDP-4-dehydrorhamnose 3,5-epimerase: Swit_4018, Swit_4542.
Step 4: dTDP-4-dehydro-beta-L-rhamnose => dTDP-L-rhamnose. dTDP-L-rhamnose + NADP+ <=> dTDP-4-dehydro-beta-L-rhamnose + NADPH + H+ (R02777, EC 1.1.1.133). Catalysed by dTDP-4-dehydrorhamnose reductase: Swit_4020.

## UDP-GalNAcA biosynthesis, UDP-GlcNAc => UDP-GalNAcA (module M01036, complete in this genome)
Step 1: UDP-N-acetyl-alpha-D-glucosamine => UDP-N-acetyl-2-amino-2-deoxy-D-glucuronate. UDP-N-acetyl-alpha-D-glucosamine + 2 NAD+ + H2O <=> UDP-N-acetyl-2-amino-2-deoxy-D-glucuronate + 2 NADH + 2 H+ (R00421, EC 1.1.1.136). Catalysed by UDP-N-acetyl-D-glucosamine/UDP-N-acetyl-D-galactosamine dehydrogenase: Swit_1201.
Step 2: UDP-N-acetyl-2-amino-2-deoxy-D-glucuronate <=> UDP-N-acetyl-D-galactosaminuronic acid (R08706, EC 5.1.3.45). Catalysed by UDP-N-acetylglucosamine/UDP-N-acetyl-alpha-D-glucosaminouronate 4-epimerase: Swit_1202.
Step 3: From the substrate of step 1: UDP-N-acetyl-alpha-D-glucosamine <=> UDP-N-acetyl-D-galactosamine (R00418, EC 5.1.3.7). Catalysed by UDP-N-acetylglucosamine/UDP-N-acetyl-alpha-D-glucosaminouronate 4-epimerase: Swit_1202.
Step 4: UDP-N-acetyl-D-galactosamine => UDP-N-acetyl-D-galactosaminuronic acid. UDP-N-acetyl-D-galactosamine + 2 NAD+ + H2O <=> UDP-N-acetyl-D-galactosaminuronic acid + 2 NADH + 2 H+ (R06894, EC 1.1.1.-). Catalysed by UDP-N-acetyl-D-glucosamine/UDP-N-acetyl-D-galactosamine dehydrogenase: Swit_1201.

## UDP-Glc biosynthesis, Glc => UDP-Glc (module M00549, complete in this genome)
Step 1: alpha-D-Glucose => alpha-D-Glucose 6-phosphate. ATP + alpha-D-Glucose <=> ADP + alpha-D-Glucose 6-phosphate (R01786, EC 2.7.1.2). Catalysed by glucokinase: Swit_1625.
Step 2: alpha-D-Glucose 6-phosphate => D-Glucose 1-phosphate. D-Glucose 1-phosphate <=> alpha-D-Glucose 6-phosphate (R00959, EC 5.4.2.2). Catalysed by phosphoglucomutase: Swit_0539.
Step 3: D-Glucose 1-phosphate => UDP-glucose. UTP + D-Glucose 1-phosphate <=> Diphosphate + UDP-glucose (R00289, EC 2.7.7.9). Catalysed by UTP--glucose-1-phosphate uridylyltransferase: Swit_2861.

## GDP-Man biosynthesis, Fru-6P => GDP-Man (module M01000, complete in this genome)
Step 1: D-Fructose 6-phosphate <=> D-Mannose 6-phosphate. D-Mannose 6-phosphate <=> D-Fructose 6-phosphate (R00772, EC 5.3.1.8). Catalysed by mannose-6-phosphate isomerase: Swit_4499.
Step 2: D-Mannose 6-phosphate <=> D-Mannose 1-phosphate (R01818, EC 5.4.2.8). Catalysed by phosphomannomutase: Swit_2791.
Step 3: D-Mannose 1-phosphate => GDP-mannose. GTP + D-Mannose 1-phosphate <=> Diphosphate + GDP-mannose (R00885, EC 2.7.7.13). Catalysed by mannose-1-phosphate guanylyltransferase: Swit_3438.

## UDP-GlcA/GalA biosynthesis, UDP-Glc => UDP-GlcA => UDP-GalA (module M00999, complete in this genome)
Step 1: UDP-glucose => UDP-glucuronate. UDP-glucose + H2O + 2 NAD+ <=> UDP-glucuronate + 2 NADH + 2 H+ (R00286, EC 1.1.1.22). Catalysed by UDPglucose 6-dehydrogenase: Swit_4534.
Step 2: UDP-glucuronate <=> UDP-D-galacturonate (R01385, EC 5.1.3.6). Catalysed by UDP-glucuronate 4-epimerase: Swit_0844.

## CMP-KDO biosynthesis, ribulose-5P => CMP-KDO (module M00063, partly present)
Step 1: D-Ribulose 5-phosphate => D-Arabinose 5-phosphate. D-Arabinose 5-phosphate <=> D-Ribulose 5-phosphate (R01530, EC 5.3.1.13). Catalysed by arabinose-5-phosphate isomerase: Swit_3965, Swit_4477.
Step 2: D-Arabinose 5-phosphate => 3-Deoxy-D-manno-octulosonate 8-phosphate. 3-Deoxy-D-manno-octulosonate 8-phosphate + Orthophosphate <=> Phosphoenolpyruvate + D-Arabinose 5-phosphate + H2O (R03254, EC 2.5.1.55). Catalysed by 2-dehydro-3-deoxyphosphooctonate aldolase (KDO 8-P synthase): Swit_3490.
Step 3: 3-Deoxy-D-manno-octulosonate 8-phosphate => 3-Deoxy-D-manno-octulosonate. Reaction R03350. No gene is listed for this step.
Step 4: 3-Deoxy-D-manno-octulosonate => CMP-3-deoxy-D-manno-octulosonate. CTP + 3-Deoxy-D-manno-octulosonate <=> Diphosphate + CMP-3-deoxy-D-manno-octulosonate (R03351, EC 2.7.7.38). Catalysed by 3-deoxy-manno-octulosonate cytidylyltransferase (CMP-KDO synthetase): Swit_3964.

## UDP-MurNAc biosynthesis, anhMurNAc => UDP-MurNAc (module M00996, partly present)
Step 1: 1,6-Anhydro-N-acetyl-beta-muramate => N-Acetylmuramic acid 6-phosphate. ATP + 1,6-Anhydro-N-acetyl-beta-muramate + H2O <=> ADP + N-Acetylmuramic acid 6-phosphate (R12755, EC 2.7.1.170). Catalysed by anhydro-N-acetylmuramic acid kinase: Swit_1512.
Step 2: N-Acetylmuramic acid 6-phosphate => N-Acetylmuramate. Reaction R11785. No gene is listed for this step.
Step 3: N-Acetylmuramate => N-Acetylmuramic acid alpha-1-phosphate. N-Acetylmuramate + ATP <=> N-Acetylmuramic acid alpha-1-phosphate + ADP (R11024, EC 2.7.1.221). Catalysed by N-acetylmuramate 1-kinase: Swit_2677.
Step 4: N-Acetylmuramic acid alpha-1-phosphate => UDP-N-acetylmuramate. N-Acetylmuramic acid alpha-1-phosphate + UTP <=> UDP-N-acetylmuramate + Diphosphate (R11025, EC 2.7.7.99). Catalysed by N-acetyl-alpha-D-muramate 1-phosphate uridylyltransferase: Swit_2678.

## Further reactions
D-Glucose 1-phosphate => CDP-glucose. CTP + D-Glucose 1-phosphate <=> Diphosphate + CDP-glucose (R00956, EC 2.7.7.33). Catalysed by glucose-1-phosphate cytidylyltransferase: Swit_4540.
dTDP-4-amino-4,6-dideoxy-D-glucose => dTDP-4-acetamido-4,6-dideoxy-D-glucose. Acetyl-CoA + dTDP-4-amino-4,6-dideoxy-D-glucose <=> CoA + dTDP-4-acetamido-4,6-dideoxy-D-glucose (R10174, EC 2.3.1.209). Catalysed by dTDP-4-amino-4,6-dideoxy-D-glucose acyltransferase: Swit_0793.
UDP-N-acetyl-alpha-D-glucosamine <=> UDP-N-acetyl-D-mannosamine (R00420, EC 5.1.3.14). Catalysed by UDP-N-acetylglucosamine 2-epimerase (non-hydrolysing): Swit_4666.
UDP-glucose <=> UDP-alpha-D-galactose (R00291, EC 5.1.3.2). Catalysed by UDP-glucose 4-epimerase: Swit_2978.
alpha-D-Glucose 6-phosphate <=> D-Fructose 6-phosphate (R13199, EC 5.3.1.9). Catalysed by glucose-6-phosphate isomerase: Swit_2723.
N-Acetyl-D-glucosamine => N-Acetyl-alpha-D-glucosamine 1-phosphate. N-Acetyl-D-glucosamine + ATP <=> N-Acetyl-alpha-D-glucosamine 1-phosphate + ADP (R08968, EC 2.7.1.162, 2.7.1.-). Catalysed by N-acetylmuramate 1-kinase: Swit_2677.
D-Fructose => D-Fructose 6-phosphate. ATP + D-Fructose <=> ADP + D-Fructose 6-phosphate (R00760, EC 2.7.1.4). Catalysed by fructokinase: Swit_1151.

## Modules complete in this genome
UDP-Glc biosynthesis, Glc => UDP-Glc (M00549)
dTDP-L-Rha biosynthesis, Glc-1P => dTDP-L-Rha (M00793)
UDP-GlcNAc biosynthesis, prokaryotes, Fru-6P => UDP-GlcNAc (M00909)
UDP-MurNAc biosynthesis, Fru-6P => UDP-MurNAc (M00995)
UDP-GalNAcA biosynthesis, UDP-GlcNAc => UDP-GalNAcA (M01036)
UDP-GlcA/GalA biosynthesis, UDP-Glc => UDP-GlcA => UDP-GalA (M00999)
GDP-Man biosynthesis, Fru-6P => GDP-Man (M01000)
